Cardiolipin Biosynthesis CL(13:0/a-15:0/i-15:0/i-18:0) (SMP0196642)

Organism: Homo sapiens
Category: Metabolite Pathway / Metabolic

Summary
Cardiolipin (CL) is an important component of the inner mitochondrial membrane where it constitutes about 20% of the total lipid composition. It is essential for the optimal function of numerous enzymes that are involved in mitochondrial energy metabolism (Wikipedia). Cardiolipin biosynthesis occurs mainly in the mitochondria, but there also exists an alternative synthesis route for CDP-diacylglycerol that takes place in the endoplasmic reticulum. This second route may supplement this pathway. All membrane-localized enzymes are coloured dark green in the image. First, dihydroxyacetone phosphate (or glycerone phosphate) from glycolysis is used by the cytosolic enzyme glycerol-3-phosphate dehydrogenase [NAD(+)] to synthesize sn-glycerol 3-phosphate. Second, the mitochondrial outer membrane enzyme glycerol-3-phosphate acyltransferase esterifies an acyl-group to the sn-1 position of sn-glycerol 3-phosphate to form 1-acyl-sn-glycerol 3-phosphate (lysophosphatidic acid or LPA). Third, the enzyme 1-acyl-sn-glycerol-3-phosphate acyltransferase converts LPA into phosphatidic acid (PA or 1,2-diacyl-sn-glycerol 3-phosphate) by esterifying an acyl-group to the sn-2 position of the glycerol backbone. PA is then transferred to the inner mitochondrial membrane to continue cardiolipin synthesis. Fourth, magnesium-dependent phosphatidate cytidylyltransferase catalyzes the conversion of PA into CDP-diacylglycerol. Fifth, CDP-diacylglycerol--glycerol-3-phosphate 3-phosphatidyltransferase synthesizes phosphatidylglycerophosphate (PGP). Sixth, phosphatidylglycerophosphatase and protein-tyrosine phosphatase dephosphorylates PGP to form phosphatidylglycerol (PG). Last, cardiolipin synthase catalyzes the synthesis of cardiolipin by transferring a phosphatidyl group from a second CDP-diacylglycerol to PG. It requires a divalent metal cation cofactor.

Proteins
Glycerol-3-phosphate dehydrogenase [NAD(+)], cytoplasmic (GPD1, P21695); 1-Acyl-sn-glycerol-3-phosphate acyltransferase epsilon (AGPAT5, Q9NUQ2); Phosphatidate cytidylyltransferase 2 (CDS2, O95674); CDP-diacylglycerol--glycerol-3-phosphate 3-phosphatidyltransferase, mitochondrial (PGS1, Q32NB8); Phosphatidylglycerophosphatase and protein-tyrosine phosphatase 1 (PTPMT1, Q8WUK0); Cardiolipin synthase (CRLS1, Q9UJA2); Glycerol-3-phosphate acyltransferase

Genes in the diagram
GPAM

Metabolites
Anteisopentadecanoyl-CoA; CDP-DG(i-15:0/i-18:0); Coenzyme A; Cytidine monophosphate; Cytidine triphosphate; Dihydroxyacetone phosphate; Glycerol 3-phosphate; Hydrogen Ion; NAD; NADH; PG(16:0/16:0); Phosphate; Pyrophosphate; Tridecanoyl-CoA; Water

Reactions among these elements
1. Dihydroxyacetone phosphate + NADH => Glycerol 3-phosphate + NAD; catalysed by Glycerol-3-phosphate dehydrogenase [NAD(+)], cytoplasmic (GPD1)

References
PMID 16678169, PMID 21173190, PMID 22409430, PMID 18238778, PMID 24549054, PMID 7772607, PMID 14702039, PMID 17974005